One subsystem of L_lactis_3A (DriesClose/Validation-PaRMMoSaHN), a genome-scale metabolic model of an organism or community that the file does not name: 4 reactions and 1 gene.

1. D-glucose-6-phosphate aldose-ketose-isomerase, EC 5.3.1.9
   D-glucose-6-phosphate ⇌ D-fructose-6-phosphate  (cytosol)
   Genes: EABAIN_11900
   KEGG R00771; MetaNetX MNXR106678

2. beta-D-Glucose 6-phosphate ketol-isomerase, EC 5.3.1.9
   beta-D-Glucose 6-phosphate ⇌ D-fructose-6-phosphate  (cytosol)
   Genes: EABAIN_11900

3. alpha-D-Glucose 6-phosphate ketol-isomerase, EC 5.3.1.9
   D-glucose-6-phosphate ⇌ beta-D-Glucose 6-phosphate  (cytosol)
   Genes: EABAIN_11900

4. alpha-D-Glucose 6-phosphate ketol-isomerase, EC 5.3.1.9
   6-O-phosphonato-alpha-D-glucopyranose ⇌ 6-O-phosphonato-beta-D-fructofuranose  (cytosol)
   Genes: EABAIN_11900

Subsystem: D-sorbitol biosynthesis I